One subsystem of Generated from BioCyc Pathway/Genome Database (SystemsBioinformatics/pub-data), a genome-scale metabolic model of Pseudomonas putida KT2440: 8 reactions and 10 genes.

1. Phosphoenolpyruvate:UDP-N-acetyl-D-glucosamine, EC 2.5.1.7
   UDP-N-acetyl-alpha-D-glucosamine + phosphoenolpyruvate => UDP-N-acetyl-alpha-D-glucosamine-enolpyruvate + phosphate  (CCO-CYTOSOL)
   Genes: PP_0964
   Note: BIOCYC: UDPNACETYLGLUCOSAMENOLPYRTRANS-RXN

2. UDP-N-acetylmuramate:NADP+ oxidoreductase, EC 1.3.1.98
   UDP-N-acetyl-alpha-D-glucosamine-enolpyruvate + NADPH + H+ => UDP-N-acetyl-alpha-D-muramate + NADP+  (CCO-CYTOSOL)
   Genes: PP_1904
   Note: BIOCYC: UDPNACETYLMURAMATEDEHYDROG-RXN

3. UDP-N-acetylmuramate:L-alanine ligase (ADP-forming), EC 6.3.2.8
   UDP-N-acetyl-alpha-D-muramate + ATP + L-alanine => UDP-N-acetyl-alpha-D-muramoyl-L-alanine + ADP + phosphate + H+  (CCO-CYTOSOL)
   Genes: PP_1338
   Note: BIOCYC: UDP-NACMUR-ALA-LIG-RXN

4. UDP-N-acetylmuramoyl-L-alanine:D-glutamate ligase(ADP-forming), EC 6.3.2.9
   UDP-N-acetyl-alpha-D-muramoyl-L-alanine + D-glutamate + ATP => UDP-N-acetyl-alpha-D-muramoyl-L-alanyl-D-glutamate + ADP + phosphate + H+  (CCO-CYTOSOL)
   Genes: PP_1335
   Note: BIOCYC: UDP-NACMURALA-GLU-LIG-RXN

5. UDP-N-acetylmuramoyl-L-alanyl-D-glutamate:meso-2,6-, EC 6.3.2.13
   UDP-N-acetyl-alpha-D-muramoyl-L-alanyl-D-glutamate + meso-diaminopimelate + ATP => UDP-N-acetyl-alpha-D-muramoyl-L-alanyl-gamma-D-glutamyl-meso-2,6-diaminopimelate + ADP + phosphate + H+  (CCO-CYTOSOL)
   Genes: PP_1332
   Note: BIOCYC: UDP-NACMURALGLDAPLIG-RXN

6. UDP-N-acetylmuramoyl-L-alanyl-D-glutamyl-meso-2,6-, EC 6.3.2.10
   UDP-N-acetyl-alpha-D-muramoyl-L-alanyl-gamma-D-glutamyl-meso-2,6-diaminopimelate + D-alanyl-D-alanine + ATP => UDP-N-acetyl-alpha-D-muramoyl-L-alanyl-gamma-D-glutamyl-meso-2,6-diaminopimeloyl-D-alanyl-D-alanine + ADP + phosphate + H+  (CCO-CYTOSOL)
   Genes: PP_1333
   Note: BIOCYC: UDP-NACMURALGLDAPAALIG-RXN

7. D-AlanineD-Alanine ligase (ADP-forming), EC 6.3.2.4
   2 D-alanine + ATP => D-alanyl-D-alanine + ADP + phosphate + H+  (CCO-CYTOSOL)
   Genes: (PP_1339) or (PP_4346) or (PP_5673)
   Note: BIOCYC: DALADALALIG-RXN

8. L-Glutamate racemase, EC 5.1.1.3
   L-glutamate => D-glutamate  (CCO-CYTOSOL)
   Genes: PP_0736
   Note: BIOCYC: GLUTRACE-RXN

Genes: PP_1333, PP_1904, PP_1338, PP_1335, PP_1332, PP_0964, PP_1339, PP_4346, PP_5673, PP_0736

Subsystem: PWY-6387, PEPTIDOGLYCANSYN-PWY